Steroid metabolism in Escherichia coli KTE5
Subsystem of AGORA2 Escherichia coli KTE5, a genome-scale metabolic model of Escherichia coli KTE5, version 2.01. It holds 3 reactions and 6 genes.

- 25(S)-trihydroxycoprostanoyl-CoA + Nicotinamide adenine dinucleotide ⇌ 3a,7a-Dihydroxy-5b-24-oxocholestanoyl-CoA + proton + Nicotinamide adenine dinucleotide - reduced in the cytosol. 3alpha,7alpha,24-trihydroxy-5beta-cholestanoyl-CoA oxidoreductase (NAD), encoded by WCE_RS12910 or WCE_RS04540.
- 11-deoxycorticosterone ⇌ 20-Hydroxy-3-oxopregn-4-en-21-al in the cytosol. 11-Deoxycorticosterone ketol-isomerase, encoded by WCE_RS10235 or WP_000724161.1.
- 3beta-hydroxyandrost-5-en-17-one 3-sulfate(1-) + Water → 3beta-hydroxyandrost-5-en-17-one + proton + sulfate in the cytosol. Steryl-Sulfatase (EC 3.1.6.2), encoded by WCE_RS0126215 or WCE_RS28370. KEGG R03404; MetaNetX MNXR104605.

Genes: WCE_RS12910, WCE_RS04540, WCE_RS10235, WP_000724161.1, WCE_RS0126215, WCE_RS28370